AGORA 1.03 Clostridium clariflavum DSM 19732: Propanoate metabolism
Organism: Clostridium clariflavum DSM 19732
9 reactions and 22 genes.

1. 2-Hydroxybutyrate:NAD+ Oxidoreductase (2HBO), EC 1.1.1.27
   2-Hydroxybutyrate + NAD+ ⇌ 2-Oxobutanoate + H+ + NADH  (cytosol)
   Genes: g.27460.CDS.3699 or g.27460.CDS.1238

2. 2-Oxobutanoate formate lyase (OBTFL), EC 2.3.1, 2.3.1.54
   2-Oxobutanoate + CoA → Formate + Propanoyl-CoA  (cytosol)
   Genes: g.27460.CDS.227 or g.27460.CDS.2901 or g.27460.CDS.3650

3. Phosphate acetyltransferase (PTA2), EC 2.3.1.222, 2.3.1.8
   phosphate + Propanoyl-CoA → CoA + Propanoyl phosphate  (cytosol)
   Genes: g.27460.CDS.2437

4. Propionate kinase (PPAKr), EC 2.7.2.15
   ADP + Propanoyl phosphate ⇌ ATP + propionate  (cytosol)
   Genes: g.27460.CDS.2130

5. S 2 Methyl 3 oxopropanoyl CoA pyruvate carboxyltransferase (PYRCT)
   (S)-methylmalonyl-CoA(5-) + pyruvate ⇌ Oxaloacetate + Propanoyl-CoA  (cytosol)
   Genes: g.27460.CDS.2721

6. Malonyl CoA pyruvate carboxytransferase (MALCOAPYRCT)
   Malonyl-CoA + pyruvate ⇌ Acetyl-CoA + Oxaloacetate  (cytosol)
   Genes: g.27460.CDS.2721

7. Acetoacetyl Coenzyme A:Acetate Coa-Transferase (AACOAT), EC 6.2.1.16
   acetoacetate + ATP + CoA → Acetoacetyl-CoA + AMP + Diphosphate  (cytosol)
   Genes: unknown gene and (g.27460.CDS.932 or g.27460.CDS.3988 or g.27460.CDS.1139 or g.27460.CDS.3315 or g.27460.CDS.699 or g.27460.CDS.4030 or g.27460.CDS.471 or g.27460.CDS.2302 or g.27460.CDS.3870 or g.27460.CDS.3359 or g.27460.CDS.1308 or g.27460.CDS.2988)

8. (S)-Methylmalonyl-CoA hydrolase (MMCOAH)
   H2O + (S)-methylmalonyl-CoA(5-) → Methylmalonate + CoA + H+  (cytosol)
   Genes: g.27460.CDS.767

9. 3-Oxopropanoate:NADP+ oxidoreductase (decarboxylating, CoA-acetylating) (MMSAD5)
   CoA + 3-oxopropanoate + NADP+ ⇌ H+ + Malonyl-CoA + NADPH  (cytosol)
   Genes: g.27460.CDS.1036